A KEGG organism pathway
Organism: Ralstonia pickettii 12J (Prokaryotes > Bacteria > Betaproteobacteria > Ralstonia)
The steps and any description are KEGG's general ones. This genome's genes are matched to them by orthology.

Reaction sequence 1
1) Catechol => 2-Hydroxymuconate semialdehyde. Catechol + Oxygen <=> 2-Hydroxymuconate semialdehyde (R00816, EC 1.13.11.2). Catalysed by catechol 2,3-dioxygenase: Rpic_4624.
2) 2-Hydroxymuconate semialdehyde => 2-Hydroxymuconate. 2-Hydroxymuconate semialdehyde + NAD+ + H2O <=> 2-Hydroxymuconate + NADH + H+ (R02762, EC 1.2.1.85). Catalysed by aminomuconate-semialdehyde/2-hydroxymuconate-6-semialdehyde dehydrogenase: Rpic_4622.
3) 2-Hydroxymuconate <=> gamma-Oxalocrotonate (R03966, EC 5.3.2.6). Catalysed by 4-oxalocrotonate tautomerase: Rpic_0753, Rpic_4616, Rpic_4924.
4) gamma-Oxalocrotonate => 2-Hydroxy-2,4-pentadienoate. gamma-Oxalocrotonate <=> 2-Hydroxy-2,4-pentadienoate + CO2 (R02602, EC 4.1.1.77). Catalysed by 2-oxo-3-hexenedioate decarboxylase: Rpic_4619.
  Alternative to steps 2-4: 2-Hydroxymuconate semialdehyde => 2-Hydroxy-2,4-pentadienoate. 2-Hydroxy-2,4-pentadienoate + Formate <=> 2-Hydroxymuconate semialdehyde + H2O (R02604, EC 3.7.1.9). Catalysed by 2-hydroxymuconate-semialdehyde hydrolase: Rpic_4621.
5) 2-Hydroxy-2,4-pentadienoate => 4-Hydroxy-2-oxopentanoate. 2-Hydroxy-2,4-pentadienoate + H2O <=> 4-Hydroxy-2-oxopentanoate (R02601, EC 4.2.1.80). Catalysed by 2-oxopent-4-enoate/cis-2-oxohex-4-enoate hydratase: Rpic_4620.
6) 4-Hydroxy-2-oxopentanoate => Pyruvate + Acetaldehyde. Acetaldehyde + Pyruvate <=> 4-Hydroxy-2-oxopentanoate (R00750, EC 4.1.3.39). Catalysed by 4-hydroxy-2-oxovalerate/4-hydroxy-2-oxohexanoate aldolase: Rpic_4617.
7) Acetaldehyde => Acetyl-CoA. Acetaldehyde + CoA + NAD+ <=> Acetyl-CoA + NADH + H+ (R00228, EC 1.2.1.10). Catalysed by acetaldehyde/propanal dehydrogenase: Rpic_4618.
8) New starting compound: 4-Methylcatechol => 2-Hydroxy-5-methyl-cis,cis-muconic semialdehyde. 4-Methylcatechol + Oxygen <=> 2-Hydroxy-5-methyl-cis,cis-muconic semialdehyde (R05295, EC 1.13.11.2). Catalysed by catechol 2,3-dioxygenase: Rpic_4624.
9) 2-Hydroxy-5-methyl-cis,cis-muconic semialdehyde => 2-Hydroxy-5-methyl-cis,cis-muconate. 2-Hydroxy-5-methyl-cis,cis-muconic semialdehyde + NAD+ + H2O <=> 2-Hydroxy-5-methyl-cis,cis-muconate + NADH + H+ (R05353, EC 1.2.1.85). Catalysed by aminomuconate-semialdehyde/2-hydroxymuconate-6-semialdehyde dehydrogenase: Rpic_4622.
10) 2-Hydroxy-5-methyl-cis,cis-muconate <=> 2-Oxo-5-methyl-cis-muconate (R05389, EC 5.3.2.6). Catalysed by 4-oxalocrotonate tautomerase: Rpic_0753, Rpic_4616, Rpic_4924.
11) 2-Oxo-5-methyl-cis-muconate => 2-Hydroxy-cis-hex-2,4-dienoate. 2-Oxo-5-methyl-cis-muconate <=> 2-Hydroxy-cis-hex-2,4-dienoate + CO2 (R05374, EC 4.1.1.77). Catalysed by 2-oxo-3-hexenedioate decarboxylase: Rpic_4619.
  Alternative to steps 9-11: 2-Hydroxy-5-methyl-cis,cis-muconic semialdehyde => 2-Hydroxy-cis-hex-2,4-dienoate. 2-Hydroxy-5-methyl-cis,cis-muconic semialdehyde + H2O <=> Formate + 2-Hydroxy-cis-hex-2,4-dienoate (R05865, EC 3.7.1.9). Catalysed by 2-hydroxymuconate-semialdehyde hydrolase: Rpic_4621.
12) 2-Hydroxy-cis-hex-2,4-dienoate => 4-Hydroxy-2-oxohexanoic acid. 2-Hydroxy-cis-hex-2,4-dienoate + H2O <=> 4-Hydroxy-2-oxohexanoic acid (R05864, EC 4.2.1.132). Catalysed by 2-oxopent-4-enoate/cis-2-oxohex-4-enoate hydratase: Rpic_4620.
13) 4-Hydroxy-2-oxohexanoic acid => Pyruvate + Propanal. Propanal + Pyruvate <=> 4-Hydroxy-2-oxohexanoic acid (R05298, EC 4.1.3.43). Catalysed by 4-hydroxy-2-oxovalerate/4-hydroxy-2-oxohexanoate aldolase: Rpic_4617.
14) Propanal => Propanoyl-CoA. Propanal + NAD+ + CoA <=> Propanoyl-CoA + NADH + H+ (R09097, EC 1.2.1.87). Catalysed by acetaldehyde/propanal dehydrogenase: Rpic_4618.

Reaction sequence 2
1) Benzoate => (1R,6S)-1,6-Dihydroxycyclohexa-2,4-diene-1-carboxylate. Benzoate + NADH + H+ + Oxygen <=> (1R,6S)-1,6-Dihydroxycyclohexa-2,4-diene-1-carboxylate + NAD+ (R05621, EC 1.14.12.10). Catalysed by benzoate/toluate 1,2-dioxygenase subunit alpha: Rpic_1364; benzoate/toluate 1,2-dioxygenase subunit beta: Rpic_1365; benzoate/toluate 1,2-dioxygenase reductase component: Rpic_1366.
2) (1R,6S)-1,6-Dihydroxycyclohexa-2,4-diene-1-carboxylate => Catechol. (1R,6S)-1,6-Dihydroxycyclohexa-2,4-diene-1-carboxylate + NAD+ <=> Catechol + NADH + CO2 + H+ (R00813, EC 1.3.1.25). Catalysed by dihydroxycyclohexadiene carboxylate dehydrogenase: Rpic_1367.
3) New starting compound: Toluate => cis-1,2-Dihydroxy-4-methylcyclohexa-3,5-diene-1-carboxylate. Toluate + Oxygen + NADH + H+ <=> cis-1,2-Dihydroxy-4-methylcyclohexa-3,5-diene-1-carboxylate + NAD+ (R05290, EC 1.14.12.-). Catalysed by benzoate/toluate 1,2-dioxygenase subunit alpha: Rpic_1364; benzoate/toluate 1,2-dioxygenase subunit beta: Rpic_1365; benzoate/toluate 1,2-dioxygenase reductase component: Rpic_1366.
4) cis-1,2-Dihydroxy-4-methylcyclohexa-3,5-diene-1-carboxylate => 4-Methylcatechol. cis-1,2-Dihydroxy-4-methylcyclohexa-3,5-diene-1-carboxylate + NAD+ <=> 4-Methylcatechol + CO2 + NADH + H+ (R05292, EC 1.3.1.67). Catalysed by dihydroxycyclohexadiene carboxylate dehydrogenase: Rpic_1367.
5) New starting compound: o-Toluate => 1,2-Dihydroxy-6-methylcyclohexa-3,5-dienecarboxylate. o-Toluate + Oxygen + NADH + H+ <=> 1,2-Dihydroxy-6-methylcyclohexa-3,5-dienecarboxylate + NAD+ (R05428, EC 1.14.12.-). Catalysed by benzoate/toluate 1,2-dioxygenase subunit alpha: Rpic_1364; benzoate/toluate 1,2-dioxygenase subunit beta: Rpic_1365; benzoate/toluate 1,2-dioxygenase reductase component: Rpic_1366.
6) 1,2-Dihydroxy-6-methylcyclohexa-3,5-dienecarboxylate => 2,3-Dihydroxytoluene. 1,2-Dihydroxy-6-methylcyclohexa-3,5-dienecarboxylate + NAD+ <=> 2,3-Dihydroxytoluene + NADH + CO2 + H+ (R05314, EC 1.3.1.68). Catalysed by dihydroxycyclohexadiene carboxylate dehydrogenase: Rpic_1367.
7) New starting compound: m-Methylbenzoate => 1,6-Dihydroxy-5-methylcyclohexa-2,4-dienecarboxylate. m-Methylbenzoate + NADH + Oxygen + H+ <=> 1,6-Dihydroxy-5-methylcyclohexa-2,4-dienecarboxylate + NAD+ (R05665, EC 1.14.12.-). Catalysed by benzoate/toluate 1,2-dioxygenase subunit alpha: Rpic_1364; benzoate/toluate 1,2-dioxygenase subunit beta: Rpic_1365; benzoate/toluate 1,2-dioxygenase reductase component: Rpic_1366.
8) 1,6-Dihydroxy-5-methylcyclohexa-2,4-dienecarboxylate => 2,3-Dihydroxytoluene. 1,6-Dihydroxy-5-methylcyclohexa-2,4-dienecarboxylate + NAD+ <=> 2,3-Dihydroxytoluene + CO2 + NADH + H+ (R05309, EC 1.3.1.-). Catalysed by dihydroxycyclohexadiene carboxylate dehydrogenase: Rpic_1367.

Reaction sequence 3
1) 3,4-Dihydroxyphenylacetate => 2-Hydroxy-5-carboxymethylmuconate semialdehyde. 3,4-Dihydroxyphenylacetate + Oxygen <=> 2-Hydroxy-5-carboxymethylmuconate semialdehyde (R03303, EC 1.13.11.15). Catalysed by 3,4-dihydroxyphenylacetate 2,3-dioxygenase: Rpic_1957.
2) 2-Hydroxy-5-carboxymethylmuconate semialdehyde => 5-Carboxymethyl-2-hydroxymuconate. 2-Hydroxy-5-carboxymethylmuconate semialdehyde + NAD+ + H2O <=> 5-Carboxymethyl-2-hydroxymuconate + NADH + H+ (R04418, EC 1.2.1.60). Catalysed by 5-carboxymethyl-2-hydroxymuconic-semialdehyde dehydrogenase: Rpic_1958.
3) 5-Carboxymethyl-2-hydroxymuconate <=> 5-Carboxy-2-oxohept-3-enedioate (R04379, EC 5.3.3.10). Catalysed by 5-carboxymethyl-2-hydroxymuconate isomerase: Rpic_1956, Rpic_2683.
4) 5-Carboxy-2-oxohept-3-enedioate => 2-Hydroxyhepta-2,4-dienedioate. 5-Carboxy-2-oxohept-3-enedioate <=> 2-Hydroxyhepta-2,4-dienedioate + CO2 (R04380, EC 4.1.1.68). Catalysed by 5-oxopent-3-ene-1,2,5-tricarboxylate decarboxylase / 2-hydroxyhepta-2,4-diene-1,7-dioate isomerase: Rpic_1959, Rpic_1960.
5) 2-Hydroxyhepta-2,4-dienedioate => 2-Oxohept-3-enedioate. 2-Oxohept-3-enedioate <=> 2-Hydroxyhepta-2,4-dienedioate (R04134, EC 5.3.3.-). Catalysed by 5-oxopent-3-ene-1,2,5-tricarboxylate decarboxylase / 2-hydroxyhepta-2,4-diene-1,7-dioate isomerase: Rpic_1959, Rpic_1960.

Reaction sequence 4
1) Catechol => cis,cis-Muconate. Catechol + Oxygen <=> cis,cis-Muconate (R00817, EC 1.13.11.1). Catalysed by catechol 1,2-dioxygenase: Rpic_1363.
2) cis,cis-Muconate <=> (S)-5-Oxo-2,5-dihydrofuran-2-acetate (R06989, EC 5.5.1.1). Catalysed by muconate cycloisomerase: Rpic_1361.
3) (S)-5-Oxo-2,5-dihydrofuran-2-acetate <=> 2-Oxo-2,3-dihydrofuran-5-acetate (R06990, EC 5.3.3.4). Catalysed by muconolactone D-isomerase: Rpic_1362.
4) 2-Oxo-2,3-dihydrofuran-5-acetate => 3-Oxoadipate. 2-Oxo-2,3-dihydrofuran-5-acetate + H2O <=> 3-Oxoadipate (R02991, EC 3.1.1.24). Catalysed by 3-oxoadipate enol-lactonase: Rpic_0152, Rpic_2455.

Reaction sequence 5
1) Benzene => Phenol. Benzene + Oxygen + NADH + H+ <=> Phenol + NAD+ + H2O (R10042, EC 1.14.13.244). Catalysed by phenol/toluene 2-monooxygenase (NADH) P3/A3: Rpic_4628; phenol/toluene 2-monooxygenase (NADH) P1/A1: Rpic_4630; phenol/toluene 2-monooxygenase (NADH) P2/A2: Rpic_4629; phenol/toluene 2-monooxygenase (NADH) P4/A4: Rpic_4627; phenol/toluene 2-monooxygenase (NADH) P5/A5: Rpic_4626; phenol/toluene 2-monooxygenase (NADH) P0/A0: Rpic_4631.
2) Phenol => Catechol. Phenol + Oxygen + NADH + H+ <=> Catechol + NAD+ + H2O (R10043, EC 1.14.13.244). Catalysed by phenol/toluene 2-monooxygenase (NADH) P3/A3: Rpic_4628; phenol/toluene 2-monooxygenase (NADH) P1/A1: Rpic_4630; phenol/toluene 2-monooxygenase (NADH) P2/A2: Rpic_4629; phenol/toluene 2-monooxygenase (NADH) P4/A4: Rpic_4627; phenol/toluene 2-monooxygenase (NADH) P5/A5: Rpic_4626; phenol/toluene 2-monooxygenase (NADH) P0/A0: Rpic_4631.

Further reactions
  trans-3-Hydroxycinnamate => trans-2,3-Dihydroxycinnamate. trans-3-Hydroxycinnamate + Oxygen + NADH + H+ <=> trans-2,3-Dihydroxycinnamate + H2O + NAD+ (R06787, EC 1.14.13.127). Catalysed by 3-(3-hydroxy-phenyl)propionate hydroxylase: Rpic_4529.
  Toluene => Benzyl alcohol. Benzyl alcohol + 2 Oxidized ferredoxin + H2O <=> Toluene + Oxygen + 2 Reduced ferredoxin + 2 H+ (R02550, EC 1.14.13.-). Catalysed by toluene monooxygenase system protein A: Rpic_4632; toluene monooxygenase system protein B: Rpic_4633; toluene monooxygenase system ferredoxin subunit: Rpic_4634; toluene monooxygenase system protein D: Rpic_4635; toluene monooxygenase system protein E: Rpic_4636; toluene monooxygenase electron transfer component: Rpic_4637.
  4-Methylcatechol => 3-Methyl-cis,cis-hexadienedioate. 4-Methylcatechol + Oxygen <=> 3-Methyl-cis,cis-hexadienedioate (R05299, EC 1.13.11.1). Catalysed by catechol 1,2-dioxygenase: Rpic_1363.
  3-Methyl-cis,cis-hexadienedioate <=> 3-Methylmuconolactone (R09229, EC 5.5.1.1). Catalysed by muconate cycloisomerase: Rpic_1361.
  Toluate => cis-1,2-Dihydroxy-4-methylcyclohexa-3,5-diene-1-carboxylate. Toluate + Oxygen + NADPH + H+ <=> cis-1,2-Dihydroxy-4-methylcyclohexa-3,5-diene-1-carboxylate + NADP+ (R05291, EC 1.14.12.-). Catalysed by benzoate/toluate 1,2-dioxygenase subunit alpha: Rpic_1364; benzoate/toluate 1,2-dioxygenase subunit beta: Rpic_1365; benzoate/toluate 1,2-dioxygenase reductase component: Rpic_1366.
  cis-1,2-Dihydroxy-4-methylcyclohexa-3,5-diene-1-carboxylate => 4-Methylcatechol. cis-1,2-Dihydroxy-4-methylcyclohexa-3,5-diene-1-carboxylate + NADP+ <=> 4-Methylcatechol + CO2 + NADPH + H+ (R05293, EC 1.3.1.67). Catalysed by dihydroxycyclohexadiene carboxylate dehydrogenase: Rpic_1367.
  3,4-Dihydroxybenzoate => 3-Carboxy-cis,cis-muconate. 3,4-Dihydroxybenzoate + Oxygen <=> 3-Carboxy-cis,cis-muconate (R01631, EC 1.13.11.3). Catalysed by protocatechuate 3,4-dioxygenase, alpha subunit: Rpic_1319; protocatechuate 3,4-dioxygenase, beta subunit: Rpic_1318.
  3-Carboxy-cis,cis-muconate => 2-Carboxy-2,5-dihydro-5-oxofuran-2-acetate. 2-Carboxy-2,5-dihydro-5-oxofuran-2-acetate <=> 3-Carboxy-cis,cis-muconate (R03307, EC 5.5.1.2). Catalysed by 3-carboxy-cis,cis-muconate cycloisomerase: Rpic_2456.
  2-Carboxy-2,5-dihydro-5-oxofuran-2-acetate => 2-Oxo-2,3-dihydrofuran-5-acetate. 2-Carboxy-2,5-dihydro-5-oxofuran-2-acetate <=> 2-Oxo-2,3-dihydrofuran-5-acetate + CO2 (R03470, EC 4.1.1.44). Catalysed by 4-carboxymuconolactone decarboxylase: Rpic_1334, Rpic_2454, Rpic_2477, Rpic_3905.
  4-Hydroxybenzoate => 3,4-Dihydroxybenzoate. 4-Hydroxybenzoate + Oxygen + NADPH + H+ <=> 3,4-Dihydroxybenzoate + NADP+ + H2O (R01298, EC 1.14.13.2). Catalysed by p-hydroxybenzoate 3-monooxygenase: Rpic_2447.
  Benzoate => (1R,6S)-1,6-Dihydroxycyclohexa-2,4-diene-1-carboxylate. Benzoate + NADPH + H+ + Oxygen <=> (1R,6S)-1,6-Dihydroxycyclohexa-2,4-diene-1-carboxylate + NADP+ (R05622, EC 1.14.12.10). Catalysed by benzoate/toluate 1,2-dioxygenase subunit alpha: Rpic_1364; benzoate/toluate 1,2-dioxygenase subunit beta: Rpic_1365; benzoate/toluate 1,2-dioxygenase reductase component: Rpic_1366.
  2,3-Dihydroxytoluene => 2-Hydroxy-6-keto-2,4-heptadienoate. 2,3-Dihydroxytoluene + Oxygen <=> 2-Hydroxy-6-keto-2,4-heptadienoate (R04089, EC 1.13.11.2). Catalysed by catechol 2,3-dioxygenase: Rpic_4624.
  Toluene => o-Cresol. Toluene + Oxygen + NADH + H+ <=> o-Cresol + NAD+ + H2O (R03560, EC 1.14.13.243). Catalysed by phenol/toluene 2-monooxygenase (NADH) P3/A3: Rpic_4628; phenol/toluene 2-monooxygenase (NADH) P1/A1: Rpic_4630; phenol/toluene 2-monooxygenase (NADH) P2/A2: Rpic_4629; phenol/toluene 2-monooxygenase (NADH) P4/A4: Rpic_4627; phenol/toluene 2-monooxygenase (NADH) P5/A5: Rpic_4626; phenol/toluene 2-monooxygenase (NADH) P0/A0: Rpic_4631.
  o-Cresol => 2,3-Dihydroxytoluene. o-Cresol + Oxygen + NADH + H+ <=> 2,3-Dihydroxytoluene + NAD+ + H2O (R03608, EC 1.14.13.243). Catalysed by phenol/toluene 2-monooxygenase (NADH) P3/A3: Rpic_4628; phenol/toluene 2-monooxygenase (NADH) P1/A1: Rpic_4630; phenol/toluene 2-monooxygenase (NADH) P2/A2: Rpic_4629; phenol/toluene 2-monooxygenase (NADH) P4/A4: Rpic_4627; phenol/toluene 2-monooxygenase (NADH) P5/A5: Rpic_4626; phenol/toluene 2-monooxygenase (NADH) P0/A0: Rpic_4631.
  Toluene => 3-Cresol. Toluene + Oxygen + NADPH + H+ <=> 3-Cresol + NADP+ + H2O (R03562, EC 1.14.13.-). Catalysed by toluene monooxygenase system protein A: Rpic_4632; toluene monooxygenase system protein B: Rpic_4633; toluene monooxygenase system ferredoxin subunit: Rpic_4634; toluene monooxygenase system protein D: Rpic_4635; toluene monooxygenase system protein E: Rpic_4636; toluene monooxygenase electron transfer component: Rpic_4637.
  Toluene => 4-Cresol. Toluene + NADH + H+ + Oxygen <=> 4-Cresol + NAD+ + H2O (R05666, EC 1.14.13.236). Catalysed by toluene monooxygenase system protein A: Rpic_4632; toluene monooxygenase system protein B: Rpic_4633; toluene monooxygenase system ferredoxin subunit: Rpic_4634; toluene monooxygenase system protein D: Rpic_4635; toluene monooxygenase system protein E: Rpic_4636; toluene monooxygenase electron transfer component: Rpic_4637.
  Phenol => 4-Hydroxybenzoate. 4-Hydroxybenzoate <=> Phenol + CO2 (R01238, EC 4.1.1.61). Catalysed by flavin prenyltransferase: Rpic_3151.
  epsilon-Caprolactone => 6-Hydroxyhexanoic acid. epsilon-Caprolactone + H2O <=> 6-Hydroxyhexanoic acid (R03751, EC 3.1.1.17). Catalysed by gluconolactonase: Rpic_3985, Rpic_4042.
  3-Vinylcatechol => 2-Hydroxy-6-oxoocta-2,4,7-trienoate. 3-Vinylcatechol + Oxygen <=> 2-Hydroxy-6-oxoocta-2,4,7-trienoate (R05404, EC 1.13.11.2). Catalysed by catechol 2,3-dioxygenase: Rpic_4624.
  2-Hydroxy-6-oxoocta-2,4,7-trienoate => Acrylic acid + 2-Hydroxy-2,4-pentadienoate. 2-Hydroxy-6-oxoocta-2,4,7-trienoate + H2O <=> 2-Hydroxy-2,4-pentadienoate + Acrylic acid (R05362, EC 3.7.1.9). Catalysed by 2-hydroxymuconate-semialdehyde hydrolase: Rpic_4621.
  3-(3-Hydroxyphenyl)propanoic acid => 3-(2,3-Dihydroxyphenyl)propanoate. 3-(3-Hydroxyphenyl)propanoic acid + Oxygen + NADH + H+ <=> 3-(2,3-Dihydroxyphenyl)propanoate + H2O + NAD+ (R06786, EC 1.14.13.127). Catalysed by 3-(3-hydroxy-phenyl)propionate hydroxylase: Rpic_4529.
  1-Hydroxymethylnaphthalene => 1-Naphthaldehyde. 1-Hydroxymethylnaphthalene + NAD+ <=> 1-Naphthaldehyde + NADH + H+ (R06917, EC 1.1.1.1). Catalysed by S-(hydroxymethyl)glutathione dehydrogenase / alcohol dehydrogenase: Rpic_0535; alcohol dehydrogenase, propanol-preferring: Rpic_4437.
  (2-Naphthyl)methanol => 2-Naphthaldehyde. (2-Naphthyl)methanol + NAD+ <=> 2-Naphthaldehyde + NADH + H+ (R06927, EC 1.1.1.1). Catalysed by S-(hydroxymethyl)glutathione dehydrogenase / alcohol dehydrogenase: Rpic_0535; alcohol dehydrogenase, propanol-preferring: Rpic_4437.
  2-Fluorobenzoate => 6-Fluorocyclohexadiene-cis,cis-1,2-diol-1-carboxylate. 2-Fluorobenzoate + NADH + H+ + Oxygen <=> 6-Fluorocyclohexadiene-cis,cis-1,2-diol-1-carboxylate + NAD+ (R08101, EC 1.14.12.10). Catalysed by benzoate/toluate 1,2-dioxygenase subunit alpha: Rpic_1364; benzoate/toluate 1,2-dioxygenase subunit beta: Rpic_1365; benzoate/toluate 1,2-dioxygenase reductase component: Rpic_1366.
  3-Fluorobenzoate => 5-Fluorocyclohexadiene-cis,cis-1,2-diol-1-carboxylate. 3-Fluorobenzoate + NADH + H+ + Oxygen <=> 5-Fluorocyclohexadiene-cis,cis-1,2-diol-1-carboxylate + NAD+ (R08109, EC 1.14.12.10). Catalysed by benzoate/toluate 1,2-dioxygenase subunit alpha: Rpic_1364; benzoate/toluate 1,2-dioxygenase subunit beta: Rpic_1365; benzoate/toluate 1,2-dioxygenase reductase component: Rpic_1366.
  5-Fluorocyclohexadiene-cis,cis-1,2-diol-1-carboxylate => 4-Fluorocatechol. 5-Fluorocyclohexadiene-cis,cis-1,2-diol-1-carboxylate + NAD+ <=> 4-Fluorocatechol + NADH + CO2 + H+ (R08112, EC 1.3.1.25). Catalysed by dihydroxycyclohexadiene carboxylate dehydrogenase: Rpic_1367.
  4-Fluorobenzoate => 4-Fluorocyclohexadiene-cis,cis-1,2-diol-1-carboxylate. 4-Fluorobenzoate + NADH + H+ + Oxygen <=> 4-Fluorocyclohexadiene-cis,cis-1,2-diol-1-carboxylate + NAD+ (R08110, EC 1.14.12.10). Catalysed by benzoate/toluate 1,2-dioxygenase subunit alpha: Rpic_1364; benzoate/toluate 1,2-dioxygenase subunit beta: Rpic_1365; benzoate/toluate 1,2-dioxygenase reductase component: Rpic_1366.
  4-Fluorocyclohexadiene-cis,cis-1,2-diol-1-carboxylate => 4-Fluorocatechol. 4-Fluorocyclohexadiene-cis,cis-1,2-diol-1-carboxylate + NAD+ <=> 4-Fluorocatechol + NADH + CO2 + H+ (R08113, EC 1.3.1.25). Catalysed by dihydroxycyclohexadiene carboxylate dehydrogenase: Rpic_1367.

Name of this pathway: Degradation of aromatic compounds - Ralstonia pickettii 12J
KEGG pathway rpi01220
Class: Pathway map

Modules complete in this genome
  Homoprotocatechuate degradation, homoprotocatechuate => 2-oxohept-3-enedioate (M00533)
  Benzene degradation, benzene => catechol (M00548)
  Benzoate degradation, benzoate => catechol / methylbenzoate => methylcatechol (M00551)
  Catechol ortho-cleavage, catechol => 3-oxoadipate (M00568)
  Catechol meta-cleavage, catechol => acetyl-CoA / 4-methylcatechol => propanoyl-CoA (M00569)
